ThominisUnknown (maureencarey/paradigm): Nucleotides
Organism: an organism or community that the file does not name
4 reactions and 5 genes.
The model file names no subsystems; reactions are grouped by the subsystem or pathway that their identifiers have in BiGG, VMH, KEGG or MetaCyc, so a group may be only a fragment of its pathway.

1. Sulfate adenylyltransferase (SADT), EC 2.7.7.4
   ATP + H+ + Sulfate -> Adenosine 5'-phosphosulfate + Diphosphate  (cytosol)
   Genes: THOM_0419-t26_1-p1 or THOM_2536-t26_1-p1
   Rhea 18136, 18133; KEGG R00529; MetaNetX MNXR104240

2. Adenosine monophosphate deaminase (AMPDA), EC 3.5.4.6, 3.5.4.17
   AMP + H2O + H+ -> IMP + Ammonium  (cytosol)
   Genes: THOM_2376-t26_1-p1
   Rhea 14779, 14778; KEGG R00181; MetaNetX MNXR95824

3. Nucleoside-diphosphate kinase (ATP dIDP) (NDPK10), EC 2.7.4.6
   ATP + DIDP; 2'-deoxyinosine-5'-diphosphate(3-) -> ADP + DITP(4-)  (cytosol)
   Genes: THOM_0846-t26_1-p1
   Rhea 30941, 30940; KEGG R03530; MetaNetX MNXR101934

4. Adenylate kinase (d form) (ADKd)
   DAMP + DATP -> 2 DADP  (cytosol)
   Genes: THOM_2554-t26_1-p1
   MetaNetX MNXR95454